Inorganic Ion Transport and Metabolism in an organism or community that the file does not name
Subsystem of iSbBS512_1146 (pascalaldo/bigg_models_data), a genome-scale metabolic model of an organism or community that the file does not name. It holds 109 reactions and 65 genes.
The model file names no subsystems; reactions are grouped by the subsystem or pathway that their identifiers have in BiGG, VMH, KEGG or MetaCyc, so a group may be only a fragment of its pathway.

1. aerobactin reductase (ARBTNR1)
   2 Aerobactin + FADH2 => 2 aerobactin minus Fe3 + FAD + 2 Fe2+ + 2 H+  (cytosol)

2. aerobactin secretion (to periplasm) (ARBTNtpp)
   aerobactin minus Fe3 [cytosol] + H+ [periplasm] => aerobactin minus Fe3 [periplasm] + H+ [cytosol]

3. iron (Fe+2) transport out via proton antiport (periplasm) (FE2t3pp)
   Fe2+ [cytosol] + H+ [periplasm] => Fe2+ [periplasm] + H+ [cytosol]
   Genes: SbBS512_E4394

4. iron (II) transport via ABC system (periplasm) (FE2abcpp)
   ATP [cytosol] + Fe2+ [periplasm] + H2O [cytosol] => ADP [cytosol] + Fe2+ [cytosol] + H+ [cytosol] + Phosphate [cytosol]
   Genes: SbBS512_E3790

5. iron (II) transport in via proton symport (periplasm) (FE2t2pp)
   Fe2+ [periplasm] + H+ [periplasm] => Fe2+ [cytosol] + H+ [cytosol]
   Genes: SbBS512_E2760

6. iron (+2) transport in via permease (no H+) (FE2tpp)
   Fe2+ [periplasm] => Fe2+ [cytosol]
   Genes: SbBS512_E3472

7. ferroxidase (FEROpp), EC 1.16.3.1
   4 Fe2+ + 4 H+ + O2 => 4 Fe3+ + 2 H2O  (periplasm)
   Genes: SbBS512_E0116

8. iron (III) transport via ABC system (periplasm to cytoplasm) (FE3abcpp), EC 3.6.3.30
   ATP [cytosol] + Fe3+ [periplasm] + H2O [cytosol] => ADP [cytosol] + Fe3+ [cytosol] + H+ [cytosol] + Phosphate [cytosol]

9. aerobactin reductase (ARBTNR2)
   2 Aerobactin + Reduced FMN => 2 aerobactin minus Fe3 + 2 Fe2+ + FMN + 2 H+  (cytosol)

10. aerobactin reductase (ARBTNR3)
   2 Aerobactin + Reduced riboflavin => 2 aerobactin minus Fe3 + 2 Fe2+ + 2 H+ + Riboflavin  (cytosol)

11. aerobactin Fe-loading reaction (spontaneous) (ARBTNexs)
   aerobactin minus Fe3 + Fe3+ => Aerobactin  (extracellular space)
   Genes: none (spontaneous)

12. calcium (Ca+2) transport out via proton antiport (periplasm) (CA2t3pp)
   Calcium [cytosol] + H+ [periplasm] => Calcium [periplasm] + H+ [cytosol]
   Genes: SbBS512_E1383

13. calcium / sodium antiporter (1:1) (CAt6pp)
   Calcium [cytosol] + Sodium [periplasm] <=> Calcium [periplasm] + Sodium [cytosol]
   Genes: SbBS512_E3574

14. chloride transport out via proton antiport (2:1) (periplasm) (CLt3_2pp)
   2 Chloride [periplasm] + H+ [cytosol] => 2 Chloride [cytosol] + H+ [periplasm]
   Genes: SbBS512_E0147 or SbBS512_E1779

15. coprogen(Fe(III)) reductase (CPGNR1)
   2 coprogen + FADH2 => 2 coprogen unloaded (no Fe(III)) + FAD + 2 Fe2+ + 2 H+  (cytosol)

16. coprogen unloaded secretion (CPGNUtpp)
   coprogen unloaded (no Fe(III)) [cytosol] + H+ [periplasm] => coprogen unloaded (no Fe(III)) [periplasm] + H+ [cytosol]

17. coprogen unloaded secretion (extracellular) (CPGNUtex)
   coprogen unloaded (no Fe(III)) [periplasm] + H+ [periplasm] => coprogen unloaded (no Fe(III)) [extracellular space] + H+ [cytosol]

18. coprogen Fe-loading reaction (spontaneaous) (CPGNexs)
   coprogen unloaded (no Fe(III)) + Fe3+ => coprogen  (extracellular space)
   Genes: none (spontaneous)

19. coprogen(Fe(III)) reductase (CPGNR2)
   2 coprogen + Reduced FMN => 2 coprogen unloaded (no Fe(III)) + 2 Fe2+ + FMN + 2 H+  (cytosol)

20. coprogen(Fe(III)) reductase (CPGNR3)
   2 coprogen + Reduced riboflavin => 2 coprogen unloaded (no Fe(III)) + 2 Fe2+ + 2 H+ + Riboflavin  (cytosol)

21. Copper (Cu +1) ABC transporter (periplasm) (CU1abcpp), EC 3.6.3.54
   ATP [cytosol] + Cu+ [cytosol] + H2O [cytosol] => ADP [cytosol] + Cu+ [periplasm] + H+ [cytosol] + Phosphate [cytosol]
   Genes: SbBS512_E0419

22. Cuprous Oxidase (Cu+1) (CU1Opp), EC 1.16.3
   4 Cu+ + 4 H+ + O2 => 4 Cu2+ + 2 H2O  (periplasm)
   Genes: SbBS512_E0116

23. copper transport in via permease (no H+) (CU2tpp)
   Cu2+ [periplasm] => Cu2+ [cytosol]
   Genes: SbBS512_E3472

24. Copper (Cu+2) ABC transporter (periplasm) (CU2abcpp), EC 3.6.3, 3.6.3.4
   ATP [cytosol] + Cu2+ [cytosol] + H2O [cytosol] => ADP [cytosol] + Cu2+ [periplasm] + H+ [cytosol] + Phosphate [cytosol]
   Genes: SbBS512_E3853

25. Cyanide sulfurtransferase (periplasmic) (CYANSTpp), EC 2.8.1.1
   Hydrogen cyanide + Thiosulfate => H+ + Sulfite + Thiocyanate  (periplasm)
   Genes: SbBS512_E1544

26. ferric 2,3-dihydroxybenzoylserine transport via ABC system (periplasm) (FE3DHBZSabcpp)
   ATP [cytosol] + ferric 2,3-dihydroxybenzoylserine [periplasm] + H2O [cytosol] => ADP [cytosol] + ferric 2,3-dihydroxybenzoylserine [cytosol] + H+ [cytosol] + Phosphate [cytosol]
   Genes: SbBS512_E0494 and SbBS512_E0489 and SbBS512_E0492 and SbBS512_E0491

27. release of Fe(III) from ferric 2,3-dihydroxybenzoylserine (FE3DHBZR)
   ferric 2,3-dihydroxybenzoylserine => 2,3-dihydroxybenzoylserine + Fe3+  (cytosol)

28. ferric-dicitrate transport via ABC system (periplasm) (FE3HOXabcpp)
   ATP [cytosol] + Fe(III)hydroxamate [periplasm] + H2O [cytosol] => ADP [cytosol] + Fe(III)hydroxamate [cytosol] + H+ [cytosol] + Phosphate [cytosol]
   Genes: SbBS512_E0145 and SbBS512_E0143 and SbBS512_E0144

29. Fe(III)hydroxamate reductase (FE3HOXR1)
   FADH2 + 2 Fe(III)hydroxamate => FAD + 2 Fe2+ + 2 Fe(III)hydoxamate, unloaded + 2 H+  (cytosol)

30. Fe(III)hydroxamate unloaded secretion (FE3HOXUtex)
   Fe(III)hydoxamate, unloaded [cytosol] + H+ [periplasm] => Fe(III)hydoxamate, unloaded [periplasm] + H+ [cytosol]

31. Fe(III)hydroxamate unloaded secretion (extracellular) (FE3HOXUtpp)
   Fe(III)hydoxamate, unloaded [periplasm] + H+ [periplasm] => Fe(III)hydoxamate, unloaded [extracellular space] + H+ [cytosol]

32. Fe(III) hydroxamate Fe-loading reaction (spontaneaous) (FE3HOXexs)
   Fe3+ + Fe(III)hydoxamate, unloaded => Fe(III)hydroxamate  (extracellular space)
   Genes: none (spontaneous)

33. Fe(III)hydroxamate reductase (FE3HOXR2)
   2 Fe(III)hydroxamate + Reduced FMN => 2 Fe2+ + 2 Fe(III)hydoxamate, unloaded + FMN + 2 H+  (cytosol)

34. Fe(III)hydroxamate reductase (FE3HOXR3)
   2 Fe(III)hydroxamate + Reduced riboflavin => 2 Fe2+ + 2 Fe(III)hydoxamate, unloaded + 2 H+ + Riboflavin  (cytosol)

35. ferrichrome transport via ABC system (periplasm) (FECRMabcpp), EC 3.6.3.34
   ATP [cytosol] + Ferrichrome [periplasm] + H2O [cytosol] => ADP [cytosol] + Ferrichrome [cytosol] + H+ [cytosol] + Phosphate [cytosol]
   Genes: SbBS512_E0145 and SbBS512_E0143 and SbBS512_E0144

36. Ferrichrome reductase (FECRMR1)
   FADH2 + 2 Ferrichrome => FAD + 2 Fe2+ + 2 Ferrichrome minus Fe(III) + 2 H+  (cytosol)

37. ferrichrome (minus Fe) secretion (to periplasm) (FECRMUtpp)
   Ferrichrome minus Fe(III) [cytosol] + H+ [periplasm] => Ferrichrome minus Fe(III) [periplasm] + H+ [cytosol]

38. ferrichrome (minus Fe) secretion (to extracellular) (FECRMUtex)
   Ferrichrome minus Fe(III) [periplasm] + H+ [periplasm] => Ferrichrome minus Fe(III) [extracellular space] + H+ [cytosol]

39. ferrichrome Fe(III)-loading reaction (spontaneous) (FECRMexs)
   Fe3+ + Ferrichrome minus Fe(III) => Ferrichrome  (extracellular space)
   Genes: none (spontaneous)

40. Ferrichrome reductase (FECRMR2)
   2 Ferrichrome + Reduced FMN => 2 Fe2+ + 2 Ferrichrome minus Fe(III) + FMN + 2 H+  (cytosol)

41. Ferrichrome reductase (FECRMR3)
   2 Ferrichrome + Reduced riboflavin => 2 Fe2+ + 2 Ferrichrome minus Fe(III) + 2 H+ + Riboflavin  (cytosol)

42. Fe-enterobactin transport via ABC system (periplasm) (FEENTERabcpp), EC 3.6.3.34
   ATP [cytosol] + Fe-enterobactin [periplasm] + H2O [cytosol] => ADP [cytosol] + Fe-enterobactin [cytosol] + H+ [cytosol] + Phosphate [cytosol]
   Genes: SbBS512_E0494 and SbBS512_E0489 and SbBS512_E0492 and SbBS512_E0491

43. Enterochelin Esterase (Fe containing) (ENTERES2)
   Fe-enterobactin + 3 H2O => 3 2,3-dihydroxybenzoylserine + Fe3+ + 3 H+  (cytosol)
   Genes: SbBS512_E0486

44. Fe-enterobactin reduction (Fe(III)-unloading) (FEENTERR1)
   FADH2 + 2 Fe-enterobactin => 2 Enterochelin + FAD + 2 Fe2+ + 2 H+  (cytosol)

45. Enterochelin Esterase (ENTERES), EC 3.1.1
   Enterochelin + 3 H2O => 3 2,3-dihydroxybenzoylserine + 3 H+  (cytosol)
   Genes: SbBS512_E0486

46. enterobactin hydrolase (ENTERH)
   Enterochelin + H2O => 2-3-dihydroxybenzoylserine trimer  (cytosol)
   Genes: SbBS512_E0486

47. Fe-enterobactin reduction (Fe(III)-unloading) (FEENTERR2)
   2 Fe-enterobactin + Reduced FMN => 2 Enterochelin + 2 Fe2+ + FMN + 2 H+  (cytosol)

48. Fe-enterobactin reduction (Fe(III)-unloading) (FEENTERR3)
   2 Fe-enterobactin + Reduced riboflavin => 2 Enterochelin + 2 Fe2+ + 2 H+ + Riboflavin  (cytosol)

49. enterochelin transport (secretion periplasm) (FEENTERtex)
   Enterochelin [periplasm] + H+ [periplasm] => Enterochelin [extracellular space] + H+ [cytosol]
   Genes: SbBS512_E3468

50. enterobactin Fe(III) binding (spontaneous) (FEENTERexs)
   Enterochelin + Fe3+ => Fe-enterobactin  (extracellular space)
   Genes: none (spontaneous)

51. ferroxamine transport via ABC system (periplasm) (FEOXAMabcpp)
   ATP [cytosol] + ferroxamine [periplasm] + H2O [cytosol] => ADP [cytosol] + ferroxamine [cytosol] + H+ [cytosol] + Phosphate [cytosol]
   Genes: SbBS512_E0145 and SbBS512_E0143 and SbBS512_E0144

52. ferroxamine reductase (FEOXAMR1)
   FADH2 + 2 ferroxamine => FAD + 2 Fe2+ + 2 ferroxamine minus Fe(3) + 2 H+  (cytosol)
   Genes: SbBS512_E4909

53. ferroxamine (minus Fe3) secretion (to periplasm) (FEOXAMUtpp)
   ferroxamine minus Fe(3) [cytosol] + H+ [periplasm] => ferroxamine minus Fe(3) [periplasm] + H+ [cytosol]

54. ferroxamine (minus Fe3) secretion (to extracellular) (FEOXAMUtex)
   ferroxamine minus Fe(3) [periplasm] + H+ [periplasm] => ferroxamine minus Fe(3) [extracellular space] + H+ [cytosol]

55. ferroxamine Fe3-loading reaction (spontaneous) (FEOXAMexs)
   Fe3+ + ferroxamine minus Fe(3) => ferroxamine  (extracellular space)
   Genes: none (spontaneous)

56. ferroxamine reductase (FEOXAMR2)
   2 ferroxamine + Reduced FMN => 2 Fe2+ + 2 ferroxamine minus Fe(3) + FMN + 2 H+  (cytosol)
   Genes: SbBS512_E4909

57. ferroxamine reductase (FEOXAMR3)
   2 ferroxamine + Reduced riboflavin => 2 Fe2+ + 2 ferroxamine minus Fe(3) + 2 H+ + Riboflavin  (cytosol)
   Genes: SbBS512_E4909

58. Hydrogen sulfide oxidation (H2SO)
   Hydrogen sulfide + 2 O2 => 2 H+ + Sulfate  (cytosol)

59. Mercury (Hg+2) ABC transporter (periplasm) (HG2abcpp)
   ATP [cytosol] + H2O [cytosol] + Hg2+ [cytosol] => ADP [cytosol] + H+ [cytosol] + Hg2+ [periplasm] + Phosphate [cytosol]
   Genes: SbBS512_E3853

60. mercury (Hg+2) transport out via proton antiport (periplasm) (HG2t3pp)
   H+ [periplasm] + Hg2+ [cytosol] => H+ [cytosol] + Hg2+ [periplasm]
   Genes: SbBS512_E4394

61. magnesium (Mg+2) transport in/out via proton antiport (periplasm) (MG2t3_2pp)
   2 H+ [cytosol] + magnesium [periplasm] <=> 2 H+ [periplasm] + magnesium [cytosol]

62. magnesium (+2) transport in via diffusion (MG2tpp)
   magnesium [periplasm] => magnesium [cytosol]
   Genes: SbBS512_E4281

63. Magnesium (Mg+2) ABC transporter (ubtake, periplasm) (MG2uabcpp), EC 3.6.3.2
   ATP [cytosol] + H2O [cytosol] + magnesium [periplasm] => ADP [cytosol] + H+ [cytosol] + magnesium [cytosol] + Phosphate [cytosol]
   Genes: SbBS512_E4841

64. molybdate transport via ABC system (periplasm) (MOBDabcpp), EC 3.6.3.29
   ATP [cytosol] + H2O [cytosol] + Molybdate [periplasm] => ADP [cytosol] + H+ [cytosol] + Molybdate [cytosol] + Phosphate [cytosol]
   Genes: (SbBS512_E0684 and SbBS512_E0685 and SbBS512_E0686) or (SbBS512_E2794 and SbBS512_E2796 and SbBS512_E2795 and SbBS512_E4397) or (SbBS512_E2794 and SbBS512_E2797 and SbBS512_E2796 and SbBS512_E2795)

65. nitrious oxide transport (diffusion) (N2Otpp)
   Nitrous oxide [periplasm] <=> Nitrous oxide [cytosol]
   Genes: none (spontaneous)

66. sodium proton antiporter (H:NA is 1.5) (periplasm) (NAt3_1p5pp)
   3 H+ [periplasm] + 2 Sodium [cytosol] => 3 H+ [cytosol] + 2 Sodium [periplasm]
   Genes: SbBS512_E1344

67. sodium proton antiporter (H:NA is 2) (periplasm) (NAt3_2pp)
   2 H+ [periplasm] + Sodium [cytosol] => 2 H+ [cytosol] + Sodium [periplasm]
   Genes: SbBS512_E0019

68. sodium transport out via proton antiport (cytoplasm to periplasm) (NAt3pp)
   H+ [periplasm] + Sodium [cytosol] => H+ [cytosol] + Sodium [periplasm]
   Genes: SbBS512_E1383

69. ammonia reversible transport (periplasm) (NH4tpp)
   Ammonium [periplasm] <=> Ammonium [cytosol]
   Genes: SbBS512_E0378 (can also be spontaneous)

70. NO transport (diffusion) (NOtpp)
   Nitric oxide [periplasm] <=> Nitric oxide [cytosol]
   Genes: none (spontaneous)

71. o2 transport via diffusion (periplasm) (O2tpp)
   O2 [periplasm] <=> O2 [cytosol]
   Genes: none (spontaneous)

72. phosphate reversible transport via symport (periplasm) (PIt2rpp)
   H+ [periplasm] + Phosphate [periplasm] <=> H+ [cytosol] + Phosphate [cytosol]
   Genes: SbBS512_E3829

73. phosphate transport via ABC system (uptake, periplasm) (PIuabcpp), EC 3.6.3.27
   ATP [cytosol] + H2O [cytosol] + Phosphate [periplasm] => ADP [cytosol] + H+ [cytosol] + 2 Phosphate [cytosol]
   Genes: SbBS512_E4202 and SbBS512_E4203 and SbBS512_E4201 and SbBS512_E4200

74. selenate transport via proton symport (periplasm) (SELtpp)
   2 H+ [periplasm] + Selenate [periplasm] => 2 H+ [cytosol] + Selenate [cytosol]
   Genes: SbBS512_E2794 and SbBS512_E2797 and SbBS512_E2796 and SbBS512_E2795

75. selenate reductase (SELR)
   Menaquinol 8 + Selenate => H2O + Menaquinone 8 + selenite  (cytosol)
   Genes: SbBS512_E1773 and SbBS512_E1774 and SbBS512_E1775 and SbBS512_E1776

76. selenate glutathione reductase (SELGTHR)
   4 Reduced glutathione + 2 H+ + selenite => Selenodiglutathione + Oxidized glutathione + 3 H2O  (cytosol)

77. selenate glutathione reductase II (SELGTHR2)
   Selenodiglutathione + H+ + NADPH => Glutathiolselenolate + Reduced glutathione + NADP+  (cytosol)

78. selenate glutathione reductase III (SELGTHR3)
   Glutathiolselenolate + NADPH => Reduced glutathione + NADP+ + Selenide  (cytosol)

79. arsenate reductase (ASR), EC 1.20.4.1
   arsenate + 2 Reduced glutathione => arsenite + Oxidized glutathione + H2O  (cytosol)
   Genes: SbBS512_E3818 and SbBS512_E2262

80. selenite transport via proton symport (periplasm) (SLNTtpp)
   H+ [periplasm] + selenite [periplasm] => H+ [cytosol] + selenite [cytosol]
   Genes: SbBS512_E2794 and SbBS512_E2797 and SbBS512_E2796 and SbBS512_E2795

81. SO2 transport via diffusion (periplasm) (SO2tpp)
   sulfur dioxide [periplasm] <=> sulfur dioxide [cytosol]
   Genes: none (spontaneous)

82. sulfate transport in via proton symport (periplasm to cytoplasm) (SO4t2pp)
   H+ [periplasm] + Sulfate [periplasm] => H+ [cytosol] + Sulfate [cytosol]
   Genes: SbBS512_E1370

83. sulfate transport via ABC system (periplasm) (SULabcpp), EC 3.6.3.25
   ATP [cytosol] + H2O [cytosol] + Sulfate [periplasm] => ADP [cytosol] + H+ [cytosol] + Phosphate [cytosol] + Sulfate [cytosol]
   Genes: (SbBS512_E2794 and SbBS512_E2797 and SbBS512_E2796 and SbBS512_E2795) or (SbBS512_E0684 and SbBS512_E0685 and SbBS512_E0686) or (SbBS512_E2794 and SbBS512_E2796 and SbBS512_E2795 and SbBS512_E4397)

84. thiosulfate transport via ABC system (periplasm) (TSULabcpp), EC 3.6.3.25
   ATP [cytosol] + H2O [cytosol] + Thiosulfate [periplasm] => ADP [cytosol] + H+ [cytosol] + Phosphate [cytosol] + Thiosulfate [cytosol]
   Genes: (SbBS512_E2794 and SbBS512_E2797 and SbBS512_E2796 and SbBS512_E2795) or (SbBS512_E2794 and SbBS512_E2796 and SbBS512_E2795 and SbBS512_E4397)

85. tungstate transport via ABC system (periplasm) (TUNGSabcpp), EC 3.6.3.55
   ATP [cytosol] + H2O [cytosol] + tungstate [periplasm] => ADP [cytosol] + H+ [cytosol] + Phosphate [cytosol] + tungstate [cytosol]
   Genes: SbBS512_E0684 and SbBS512_E0685 and SbBS512_E0686

86. Salmochelin S4 Fe III transport via ABC system periplasm (SALCHS4FEabcpp)
   ATP [cytosol] + H2O [cytosol] + Salmochelin-S4-Fe-III [periplasm] => ADP [cytosol] + H+ [cytosol] + Phosphate [cytosol] + Salmochelin-S4-Fe-III [cytosol]
   Genes: SbBS512_E0494 and SbBS512_E0489 and SbBS512_E0492 and SbBS512_E0491

87. Salmochelin S4 Fe III binding spontaneous (SALCHS4FEexs)
   Fe3+ + Salmochelin-S4 => Salmochelin-S4-Fe-III  (extracellular space)
   Genes: none (spontaneous)

88. Salmochelin s2 Fe III sequestration (SALCHS2FEexs)
   Fe3+ + Salmochelin-S2 => Salmochelin-S2-Fe-III  (extracellular space)
   Genes: none (spontaneous)

89. Salmochelin s2 Fe III transport via ABC system periplasm (SALCHS2FEabcpp)
   ATP [cytosol] + H2O [cytosol] + Salmochelin-S2-Fe-III [periplasm] => ADP [cytosol] + H+ [cytosol] + Phosphate [cytosol] + Salmochelin-S2-Fe-III [cytosol]
   Genes: SbBS512_E0494 and SbBS512_E0489 and SbBS512_E0492 and SbBS512_E0491

90. Cadmium (Cd+2) ABC transporter (periplasm) (CD2abcpp), EC 3.6.3.3, 3.6.3.46
   ATP [cytosol] + Cadmium [cytosol] + H2O [cytosol] => ADP [cytosol] + Cadmium [periplasm] + H+ [cytosol] + Phosphate [cytosol]
   Genes: SbBS512_E3853

91. cadmium (+2) transport in via permease (no H+) (CD2tpp)
   Cadmium [periplasm] => Cadmium [cytosol]
   Genes: SbBS512_E3472

92. cadmium (Cd+2) transport out via proton antiport (periplasm) (CD2t3pp)
   Cadmium [cytosol] + H+ [periplasm] => Cadmium [periplasm] + H+ [cytosol]
   Genes: SbBS512_E4394 or SbBS512_E0672

93. Cobalt (Co+2) ABC transporter (periplasm) (COBALT2abcpp)
   ATP [cytosol] + Co2+ [cytosol] + H2O [cytosol] => ADP [cytosol] + Co2+ [periplasm] + H+ [cytosol] + Phosphate [cytosol]
   Genes: SbBS512_E3853

94. cobalt transport in via permease (no H+) (COBALT2tpp)
   Co2+ [periplasm] => Co2+ [cytosol]
   Genes: SbBS512_E3472 or SbBS512_E4281

95. cobalt (Co+2) transport out via proton antiport (periplasm) (COBALT2t3pp)
   Co2+ [cytosol] + H+ [periplasm] => Co2+ [periplasm] + H+ [cytosol]
   Genes: SbBS512_E0672 or SbBS512_E4394

96. potassium transport in via proton symport (periplasm) (Kt2pp)
   H+ [periplasm] + potassium [periplasm] => H+ [cytosol] + potassium [cytosol]
   Genes: (SbBS512_E1527 and SbBS512_E3674 and SbBS512_E4319) or SbBS512_E1419 or SbBS512_E4173

97. potassium transport out via proton antiport (periplasm) (Kt3pp)
   H+ [periplasm] + potassium [cytosol] => H+ [cytosol] + potassium [periplasm]
   Genes: SbBS512_E1383 or SbBS512_E3725 or SbBS512_E0041

98. manganese (Mn+2) transport out via proton antiport (periplasm) (MN2t3pp)
   H+ [periplasm] + Mn2+ [cytosol] => H+ [cytosol] + Mn2+ [periplasm]
   Genes: SbBS512_E4394 or SbBS512_E0672

99. manganese transport in via permease (no H+) (MN2tpp)
   Mn2+ [periplasm] => Mn2+ [cytosol]
   Genes: SbBS512_E3472

100. Nickle (Ni+2) ABC transporter (periplasm) (NI2abcpp), EC 3.6.3.24
   ATP [cytosol] + H2O [cytosol] + nickel [cytosol] => ADP [cytosol] + H+ [cytosol] + nickel [periplasm] + Phosphate [cytosol]
   Genes: SbBS512_E3853

101. nickel (+2) transport in via permease (no H+) (NI2tpp)
   nickel [periplasm] => nickel [cytosol]
   Genes: SbBS512_E4281

102. nickle (Ni+2) transport out via proton antiport (periplasm) (NI2t3pp)
   H+ [periplasm] + nickel [cytosol] => H+ [cytosol] + nickel [periplasm]
   Genes: SbBS512_E4394 or SbBS512_E0672

103. nickel transport via ABC system (uptake, periplasm) (NI2uabcpp), EC 3.6.3.24
   ATP [cytosol] + H2O [cytosol] + nickel [periplasm] => ADP [cytosol] + H+ [cytosol] + nickel [cytosol] + Phosphate [cytosol]
   Genes: (SbBS512_E3845 and SbBS512_E3844 and SbBS512_E3843 and SbBS512_E3842 and SbBS512_E3841) or SbBS512_E4841

104. nitrite transport in via proton symport, reversible (periplasm) (NO2t2rpp)
   H+ [periplasm] + Nitrite [periplasm] <=> H+ [cytosol] + Nitrite [cytosol]
   Genes: SbBS512_E3743 or SbBS512_E1391

105. nitrate transport in via nitrite antiport (periplasm) (NO3t7pp)
   Nitrite [cytosol] + Nitrate [periplasm] => Nitrite [periplasm] + Nitrate [cytosol]
   Genes: SbBS512_E1391

106. Zinc (Zn+2) ABC transporter, efflux (periplasm) (ZN2abcpp), EC 3.6.3.5
   ATP [cytosol] + H2O [cytosol] + Zinc [cytosol] => ADP [cytosol] + H+ [cytosol] + Phosphate [cytosol] + Zinc [periplasm]
   Genes: SbBS512_E3853

107. zinc transport in via permease (no H+) (ZN2tpp)
   Zinc [periplasm] => Zinc [cytosol]
   Genes: SbBS512_E3472

108. zinc (Zn+2) transport out via proton antiport (periplasm) (ZN2t3pp)
   H+ [periplasm] + Zinc [cytosol] => H+ [cytosol] + Zinc [periplasm]
   Genes: SbBS512_E4394 or SbBS512_E0672

109. zinc (Zn+2) transport via ABC system (periplasm) (ZNabcpp), EC 3.6.3.5
   ATP [cytosol] + H2O [cytosol] + Zinc [periplasm] => ADP [cytosol] + H+ [cytosol] + Phosphate [cytosol] + Zinc [cytosol]
   Genes: SbBS512_E0953 and SbBS512_E0955 and SbBS512_E0954

Genes: SbBS512_E3818, SbBS512_E2262, SbBS512_E1383, SbBS512_E3574, SbBS512_E3853, SbBS512_E4394, SbBS512_E0672, SbBS512_E3472, SbBS512_E0147, SbBS512_E1779, SbBS512_E4281, SbBS512_E0116, SbBS512_E0419, SbBS512_E1544, SbBS512_E0486, SbBS512_E3790, SbBS512_E2760, SbBS512_E0494, SbBS512_E0489, SbBS512_E0492, SbBS512_E0491, SbBS512_E0145, SbBS512_E0143, SbBS512_E0144, SbBS512_E3468, SbBS512_E4909, SbBS512_E1527, SbBS512_E3674, SbBS512_E4319, SbBS512_E1419, SbBS512_E4173, SbBS512_E3725, SbBS512_E0041, SbBS512_E4841, SbBS512_E0684, SbBS512_E0685, SbBS512_E0686, SbBS512_E2794, SbBS512_E2796, SbBS512_E2795, SbBS512_E4397, SbBS512_E2797, SbBS512_E1344, SbBS512_E0019, SbBS512_E0378, SbBS512_E3845, SbBS512_E3844, SbBS512_E3843, SbBS512_E3842, SbBS512_E3841, SbBS512_E3743, SbBS512_E1391, SbBS512_E3829, SbBS512_E4202, SbBS512_E4203, SbBS512_E4201, SbBS512_E4200, SbBS512_E1773, SbBS512_E1774, SbBS512_E1775, SbBS512_E1776, SbBS512_E1370, SbBS512_E0953, SbBS512_E0955, SbBS512_E0954